Glutathione metabolism in Streptococcus infantarius subsp infantarius ATCC BAA 102
Subsystem of AGORA2 Streptococcus infantarius subsp infantarius ATCC BAA 102, a genome-scale metabolic model of Streptococcus infantarius subsp infantarius ATCC BAA 102, version 2.01. It holds 4 reactions and 5 genes.

1. Alanyl Aminopeptidase (Cys-Gly) (AMPTASECG), EC 3.4.11.1, 3.4.11.2, 3.4.11.23, 3.4.13.-, 3.4.13.18
   L-cysteinylglycine + H2O => L-cysteine + Glycine  (cytosol)
   Genes: 471872.6.peg.1216 or 471872.6.peg.915

2. Gamma-Glutamylcysteine Synthetase (GLUCYS), EC 6.3.2.2
   ATP + L-cysteine + L-glutamate => ADP + gamma-L-Glutamyl-L-cysteine + H+ + phosphate  (cytosol)
   Genes: 471872.6.peg.87

3. Glutathione Synthetase (GTHS), EC 6.3.2.3
   ATP + gamma-L-Glutamyl-L-cysteine + Glycine => ADP + Reduced glutathione + H+ + phosphate  (cytosol)
   Genes: 471872.6.peg.87

4. glutathione disulfide reductase (GTHRD), EC 1.8.1.7
   2 Reduced glutathione + NADP+ <=> Oxidized glutathione + H+ + NADPH  (cytosol)
   Genes: 471872.6.peg.1110 and 471872.6.peg.1111